L-isoleucine biosynthesis IV in an organism or community that the file does not name
Subsystem of Andres (Talon-Jost/SynCom), a genome-scale metabolic model of an organism or community that the file does not name. It holds 18 reactions and 13 genes.

1. Propanoate:CoA ligase (AMP-forming) (rxn00674_c0), EC 6.2.1.17
   ATP + CoA + Propionate -> PPi + H+ + AMP + Propionyl-CoA  (cytosol)
   Genes: gnl_DSMZ_unitig_0_quiver_consensus_3045623_3047461 or gnl_DSMZ_unitig_0_quiver_consensus_5189899_5187956 or gnl_DSMZ_unitig_0_quiver_consensus_6034804_6036738

2. L-Leucine:2-oxoglutarate aminotransferase (rxn00806_c0), EC 2.6.1.42
   2-Oxoglutarate + L-Leucine <-> L-Glutamate + 4MOP  (cytosol)
   Genes: gnl_DSMZ_unitig_0_quiver_consensus_2555692_2554706

3. L-Valine:2-oxoglutarate aminotransferase (rxn00903_c0), EC 2.6.1.42
   2-Oxoglutarate + L-Valine <-> L-Glutamate + 3-Methyl-2-oxobutanoate  (cytosol)
   Genes: gnl_DSMZ_unitig_0_quiver_consensus_2555692_2554706

4. L-Isoleucine:2-oxoglutarate aminotransferase (rxn01575_c0), EC 2.6.1.42
   2-Oxoglutarate + L-Isoleucine <-> L-Glutamate + 3MOP  (cytosol)
   Genes: gnl_DSMZ_unitig_0_quiver_consensus_2555692_2554706

5. 2,3-Dihydroxy-3-methylbutanoate hydro-lyase (rxn00898_c0), EC 4.2.1.9
   2,3-Dihydroxy-isovalerate -> H2O + 3-Methyl-2-oxobutanoate  (cytosol)
   Genes: gnl_DSMZ_unitig_0_quiver_consensus_5284750_5282948 or gnl_DSMZ_unitig_0_quiver_consensus_6640041_6641873

6. ATP:propanoate adenylyltransferase (rxn00986_c0), EC 6.2.1.17
   ATP + Propionate -> PPi + Propionyladenylate  (cytosol)
   Genes: gnl_DSMZ_unitig_0_quiver_consensus_3045623_3047461 or gnl_DSMZ_unitig_0_quiver_consensus_5189899_5187956 or gnl_DSMZ_unitig_0_quiver_consensus_6034804_6036738

7. Propionyladenylate:CoA propionyltransferase (rxn00675_c0), EC 6.2.1.17
   CoA + Propionyladenylate -> H+ + AMP + Propionyl-CoA  (cytosol)
   Genes: gnl_DSMZ_unitig_0_quiver_consensus_3045623_3047461 or gnl_DSMZ_unitig_0_quiver_consensus_5189899_5187956 or gnl_DSMZ_unitig_0_quiver_consensus_6034804_6036738

8. (R)-2,3-Dihydroxy-3-methylbutanoate hydro-lyase (rxn15467_c0), EC 4.2.1.9
   (2R)-2,3-dihydroxy-3-methylbutanoate -> H2O + 3-Methyl-2-oxobutanoate  (cytosol)
   Genes: gnl_DSMZ_unitig_0_quiver_consensus_5284750_5282948 or gnl_DSMZ_unitig_0_quiver_consensus_6640041_6641873

9. pyruvate:pyruvate acetaldehydetransferase (decarboxylating) (rxn00003_c0), EC 2.2.1.6, 4.1.3.18
   H+ + 2 Pyruvate -> CO2 + ALCTT  (cytosol)
   Genes: (gnl_DSMZ_unitig_0_quiver_consensus_1867799_1866030 or gnl_DSMZ_unitig_0_quiver_consensus_6007914_6006193) and gnl_DSMZ_unitig_0_quiver_consensus_6006188_6005706

10. 2-Acetolactate pyruvate-lyase (carboxylating) (rxn02185_c0), EC 2.2.1.6, 4.1.3.18
   ALCTT + TPP <-> Pyruvate + 2-Hydroxyethyl-ThPP  (cytosol)
   Genes: (gnl_DSMZ_unitig_0_quiver_consensus_1867799_1866030 or gnl_DSMZ_unitig_0_quiver_consensus_6007914_6006193) and gnl_DSMZ_unitig_0_quiver_consensus_6006188_6005706

11. pyruvate:thiamin diphosphate acetaldehydetransferase (decarboxylating) (rxn00011_c0), EC 1.2.4.1
   H+ + Pyruvate + TPP -> CO2 + 2-Hydroxyethyl-ThPP  (cytosol)
   Genes: (gnl_DSMZ_unitig_0_quiver_consensus_1867799_1866030 or gnl_DSMZ_unitig_0_quiver_consensus_6007914_6006193) and (gnl_DSMZ_unitig_0_quiver_consensus_2559706_2558714 or gnl_DSMZ_unitig_0_quiver_consensus_2608301_2609287) and (gnl_DSMZ_unitig_0_quiver_consensus_2607208_2608167 or gnl_DSMZ_unitig_0_quiver_consensus_6006188_6005706)

12. (S)-2-Aceto-2-hydroxybutanoate pyruvate-lyase (carboxylating) (rxn03194_c0), EC 2.2.1.6, 4.1.3.18
   2-Hydroxyethyl-ThPP + 2-Oxobutyrate <-> TPP + 2-Aceto-2-hydroxybutanoate  (cytosol)
   Genes: (gnl_DSMZ_unitig_0_quiver_consensus_1867799_1866030 or gnl_DSMZ_unitig_0_quiver_consensus_6007914_6006193) and gnl_DSMZ_unitig_0_quiver_consensus_6006188_6005706

13. (S)-2-Acetolactate pyruvate-lyase (carboxylating) (rxn15491_c0), EC 2.2.1.6, 4.1.3.18
   TPP + (2S)-2-hydroxy-2-methyl-3-oxobutanoate <-> Pyruvate + 2-Hydroxyethyl-ThPP  (cytosol)
   Genes: (gnl_DSMZ_unitig_0_quiver_consensus_1867799_1866030 or gnl_DSMZ_unitig_0_quiver_consensus_6007914_6006193) and gnl_DSMZ_unitig_0_quiver_consensus_6006188_6005706

14. pyruvate:2-oxobutanoate acetaldehydetransferase (decarboxylating) (rxn08043_c0), EC 2.2.1.6, 4.1.3.18
   H+ + Pyruvate + 2-Oxobutyrate -> CO2 + 2-Aceto-2-hydroxybutanoate  (cytosol)
   Genes: (gnl_DSMZ_unitig_0_quiver_consensus_1867799_1866030 or gnl_DSMZ_unitig_0_quiver_consensus_6007914_6006193) and gnl_DSMZ_unitig_0_quiver_consensus_6006188_6005706

15. ketol-acid reductoisomerase (2-Acetolactate) (rxn08764_c0), EC 1.1.1.86, 1.1.1.89
   H+ + NADPH + 2-Aceto-2-hydroxybutanoate <-> NADP + 2,3-Dihydroxy-3-methylvalerate  (cytosol)
   Genes: gnl_DSMZ_unitig_0_quiver_consensus_6005651_6004638

16. (R)-2,3-Dihydroxy-3-methylpentanoate hydro-lyase (rxn03437_c0), EC 4.2.1.9
   2,3-Dihydroxy-3-methylvalerate -> H2O + 3MOP  (cytosol)
   Genes: gnl_DSMZ_unitig_0_quiver_consensus_5284750_5282948 or gnl_DSMZ_unitig_0_quiver_consensus_6640041_6641873

17. dihydroxy-acid dehydratase (2,3-dihydroxy-3-methylpentanoate) (rxn09889_c0), EC 4.2.1.9
   2,3-Dihydroxy-3-methylvalerate -> H2O + (R)-2-Oxo-3-methylpentanoate  (cytosol)
   Genes: gnl_DSMZ_unitig_0_quiver_consensus_5284750_5282948 or gnl_DSMZ_unitig_0_quiver_consensus_6640041_6641873

18. pyruvate:pyruvate acetaldehydetransferase (decarboxylating) (rxn15021_c0), EC 2.2.1.6, 4.1.3.18
   H+ + 2 Pyruvate -> CO2 + (2S)-2-hydroxy-2-methyl-3-oxobutanoate  (cytosol)
   Genes: (gnl_DSMZ_unitig_0_quiver_consensus_1867799_1866030 or gnl_DSMZ_unitig_0_quiver_consensus_6007914_6006193) and gnl_DSMZ_unitig_0_quiver_consensus_6006188_6005706